4 hydroxyphenylacetate catabolism in an organism or community that the file does not name
Subsystem of P3_A10 (Mvgnu/glyclact), a genome-scale metabolic model of an organism or community that the file does not name. It holds 11 reactions and 1 gene.
The model file names no subsystems; reactions are grouped by the subsystem or pathway that their identifiers have in BiGG, VMH, KEGG or MetaCyc, so a group may be only a fragment of its pathway.

- 4-Hydroxyphenylacetate + FADH2 + O2 -> 3-4-Dihydroxyphenylacetate + FAD + H2O in the cytosol. 4 hydroxyphenylacetate 3 monooxygenase FADH2 (EC 1.14.14.9), encoded by HBJIPAMK_05618.
- 3-4-Dihydroxyphenylacetate + O2 -> 2-Hydroxy-5-carboxymethylmuconate-Semialdehyde + H+ in the cytosol. 3 4 dihydroxyphenylacetate 2 3 dioxygenase (EC 1.13.11.15), no gene assigned.
- 2-Hydroxy-5-carboxymethylmuconate-Semialdehyde + H2O + NAD+ -> 5-Carboxymethyl-2-hydroxymuconate + 2 H+ + NADH in the cytosol. 4 carboxy 2 hydroxymuconate 6 semialdehyde dehydrogenase (EC 1.1.1.312, 1.2.1.60), no gene assigned.
- 5-Carboxymethyl-2-hydroxymuconate -> 5-Carboxy-2-oxohept-3-enedioate in the cytosol. 5 carboxymethyl 2 hydroxymuconate delta isomerase (EC 5.3.3.10), no gene assigned.
- 5-Carboxy-2-oxohept-3-enedioate + H+ -> 2-Hydroxyhepta-2-4-dienedioate + CO2 in the cytosol. 5 carboxy 2 oxohept 3 enedioate decarboxylation, no gene assigned.
- 2-Hydroxyhepta-2-4-dienedioate + H2O -> 4-Hydroxy-2-ketopimelate in the cytosol. 2hh24dd hydratase, no gene assigned.
- 4-Hydroxy-2-ketopimelate -> Pyruvate + Succinic semialdehyde in the cytosol. 4h2kpi Lyase (EC 4.1.2.52), no gene assigned.
- 4 Hydroxyphenylacetic acid C8H8O3 + FADH2 + O2 -> 3-4-Dihydroxyphenylacetate + FAD + H2O in the cytosol. 4 hydroxyphenylacetate 3 monooxygenase FADH2 (EC 1.14.14.9), encoded by HBJIPAMK_05618.
- 3-4-Dihydroxyphenylacetate + O2 -> 2-Hydroxy-5-carboxymethylmuconate-Semialdehyde + H+ in the cytosol. 3 4 dihydroxyphenylacetate 2 3 dioxygenase (EC 1.13.11.15), no gene assigned.
- 4 Hydroxyphenylacetic acid C8H8O3 + H+ + NADH + O2 -> 3-4-Dihydroxyphenylacetate + H2O + NAD+ in the cytosol. 4 hydroxyphenylacetate 3 monooxygenase nadh (EC 1.14.14.9), encoded by HBJIPAMK_05618.
- 4-Hydroxyphenylacetate + H+ + NADH + O2 -> 3-4-Dihydroxyphenylacetate + H2O + NAD+ in the cytosol. 4 hydroxyphenylacetate 3 monooxygenase nadh (EC 1.14.14.9), encoded by HBJIPAMK_05618.